A KEGG organism pathway
Organism: Sphingomonas abietis (Prokaryotes > Bacteria > Alphaproteobacteria > Sphingomonas)
The steps and any description are KEGG's general ones. This genome's genes are matched to them by orthology.

Reaction sequence 1:
Step 1: D-Fructose 6-phosphate => D-Glucosamine 6-phosphate. L-Glutamine + D-Fructose 6-phosphate <=> L-Glutamate + D-Glucosamine 6-phosphate (R00768, EC 2.6.1.16). Catalysed by glutamine---fructose-6-phosphate transaminase (isomerizing): glmS (PBT88_13555), PBT88_17090.
Step 2: D-Glucosamine 6-phosphate => alpha-D-Glucosamine 1-phosphate. alpha-D-Glucosamine 1-phosphate <=> D-Glucosamine 6-phosphate (R02060, EC 5.4.2.10). Catalysed by phosphoglucosamine mutase: glmM (PBT88_11315).
Step 3: alpha-D-Glucosamine 1-phosphate => N-Acetyl-alpha-D-glucosamine 1-phosphate. Acetyl-CoA + alpha-D-Glucosamine 1-phosphate <=> CoA + N-Acetyl-alpha-D-glucosamine 1-phosphate (R05332, EC 2.3.1.157). Catalysed by bifunctional UDP-N-acetylglucosamine pyrophosphorylase / glucosamine-1-phosphate N-acetyltransferase: glmU (PBT88_13565).
Step 4: N-Acetyl-alpha-D-glucosamine 1-phosphate => UDP-N-acetyl-alpha-D-glucosamine. UTP + N-Acetyl-alpha-D-glucosamine 1-phosphate <=> Diphosphate + UDP-N-acetyl-alpha-D-glucosamine (R00416, EC 2.7.7.23). Catalysed by bifunctional UDP-N-acetylglucosamine pyrophosphorylase / glucosamine-1-phosphate N-acetyltransferase: glmU; UDP-N-acetylglucosamine pyrophosphorylase: PBT88_11420.
Step 5: UDP-N-acetyl-alpha-D-glucosamine => UDP-N-acetyl-3-(1-carboxyvinyl)-D-glucosamine. Phosphoenolpyruvate + UDP-N-acetyl-alpha-D-glucosamine <=> UDP-N-acetyl-3-(1-carboxyvinyl)-D-glucosamine + Orthophosphate (R00660, EC 2.5.1.7). Catalysed by UDP-N-acetylglucosamine 1-carboxyvinyltransferase: murA (PBT88_02635).
Step 6: UDP-N-acetyl-3-(1-carboxyvinyl)-D-glucosamine => UDP-N-acetylmuramate. UDP-N-acetylmuramate + NAD+ <=> UDP-N-acetyl-3-(1-carboxyvinyl)-D-glucosamine + NADH + H+ (R03191, EC 1.3.1.98). Catalysed by UDP-N-acetylmuramate dehydrogenase: murB (PBT88_04480). Alternatively: UDP-N-acetylmuramate + NADP+ <=> UDP-N-acetyl-3-(1-carboxyvinyl)-D-glucosamine + NADPH + H+ (R03192, EC 1.3.1.98). Catalysed by UDP-N-acetylmuramate dehydrogenase: murB.

Reaction sequence 2:
Step 1: D-Glucose 1-phosphate => dTDP-glucose. dTTP + D-Glucose 1-phosphate <=> Diphosphate + dTDP-glucose (R02328, EC 2.7.7.24). Catalysed by glucose-1-phosphate thymidylyltransferase: rfbA (PBT88_00820), rfbA (PBT88_20290).
Step 2: dTDP-glucose => dTDP-4-oxo-6-deoxy-D-glucose. dTDP-glucose <=> dTDP-4-oxo-6-deoxy-D-glucose + H2O (R06513, EC 4.2.1.46). Catalysed by dTDP-glucose 4,6-dehydratase: rfbB (PBT88_00805).
Step 3: dTDP-4-oxo-6-deoxy-D-glucose <=> dTDP-4-dehydro-beta-L-rhamnose (R06514, EC 5.1.3.13). Catalysed by dTDP-4-dehydrorhamnose 3,5-epimerase: rfbC (PBT88_00815).
Step 4: dTDP-4-dehydro-beta-L-rhamnose => dTDP-L-rhamnose. dTDP-L-rhamnose + NADP+ <=> dTDP-4-dehydro-beta-L-rhamnose + NADPH + H+ (R02777, EC 1.1.1.133). Catalysed by dTDP-4-dehydrorhamnose reductase: rfbD (PBT88_00810), PBT88_20285.

Reaction sequence 3:
Step 1: D-Fructose 6-phosphate <=> D-Mannose 6-phosphate. D-Mannose 6-phosphate <=> D-Fructose 6-phosphate (R00772, EC 5.3.1.8). Catalysed by mannose-6-phosphate isomerase: PBT88_02625; mannose-1-phosphate guanylyltransferase / mannose-6-phosphate isomerase: PBT88_20260.
Step 2: D-Mannose 6-phosphate <=> D-Mannose 1-phosphate (R01818, EC 5.4.2.8). Catalysed by phosphomannomutase: PBT88_01110.
Step 3: D-Mannose 1-phosphate => GDP-mannose. GTP + D-Mannose 1-phosphate <=> Diphosphate + GDP-mannose (R00885, EC 2.7.7.13). Catalysed by mannose-1-phosphate guanylyltransferase: PBT88_17355; mannose-1-phosphate guanylyltransferase / mannose-6-phosphate isomerase: PBT88_20260.

Reaction sequence 4:
Step 1: GDP-mannose => GDP-4-dehydro-6-deoxy-D-mannose. GDP-mannose <=> GDP-4-dehydro-6-deoxy-D-mannose + H2O (R00888, EC 4.2.1.47). Catalysed by GDPmannose 4,6-dehydratase: gmd (PBT88_20240).
Step 2: GDP-4-dehydro-6-deoxy-D-mannose => GDP-6-deoxy-D-talose. GDP-6-deoxy-D-talose + NAD+ <=> GDP-4-dehydro-6-deoxy-D-mannose + NADH + H+ (R03396, EC 1.1.1.135). Catalysed by GDP-6-deoxy-D-talose 4-dehydrogenase: PBT88_20245. Alternatively: GDP-6-deoxy-D-talose + NADP+ <=> GDP-4-dehydro-6-deoxy-D-mannose + NADPH + H+ (R03398, EC 1.1.1.135). Catalysed by GDP-6-deoxy-D-talose 4-dehydrogenase: PBT88_20245.

Reaction sequence 5:
Step 1: UDP-glucose => UDP-glucuronate. UDP-glucose + H2O + 2 NAD+ <=> UDP-glucuronate + 2 NADH + 2 H+ (R00286, EC 1.1.1.22). Catalysed by UDPglucose 6-dehydrogenase: PBT88_11640.
Step 2: UDP-glucuronate <=> UDP-D-galacturonate (R01385, EC 5.1.3.6). Catalysed by UDP-glucuronate 4-epimerase: PBT88_11485.

Reaction sequence 6 (genes listed for only part of it):
Step 1: D-Ribulose 5-phosphate => D-Arabinose 5-phosphate. D-Arabinose 5-phosphate <=> D-Ribulose 5-phosphate (R01530, EC 5.3.1.13). Catalysed by arabinose-5-phosphate isomerase: PBT88_02570.
Step 2: D-Arabinose 5-phosphate => 3-Deoxy-D-manno-octulosonate 8-phosphate. 3-Deoxy-D-manno-octulosonate 8-phosphate + Orthophosphate <=> Phosphoenolpyruvate + D-Arabinose 5-phosphate + H2O (R03254, EC 2.5.1.55). Catalysed by 2-dehydro-3-deoxyphosphooctonate aldolase (KDO 8-P synthase): kdsA (PBT88_02565).
Step 3: 3-Deoxy-D-manno-octulosonate 8-phosphate => 3-Deoxy-D-manno-octulosonate. Reaction R03350. No gene is listed for this step.
Step 4: 3-Deoxy-D-manno-octulosonate => CMP-3-deoxy-D-manno-octulosonate. CTP + 3-Deoxy-D-manno-octulosonate <=> Diphosphate + CMP-3-deoxy-D-manno-octulosonate (R03351, EC 2.7.7.38). Catalysed by 3-deoxy-manno-octulosonate cytidylyltransferase (CMP-KDO synthetase): PBT88_02575.

Reaction sequence 7 (genes listed for only part of it):
Step 1: 1,6-Anhydro-N-acetyl-beta-muramate => N-Acetylmuramic acid 6-phosphate. ATP + 1,6-Anhydro-N-acetyl-beta-muramate + H2O <=> ADP + N-Acetylmuramic acid 6-phosphate (R12755, EC 2.7.1.170). Catalysed by anhydro-N-acetylmuramic acid kinase: PBT88_13865.
Step 2: N-Acetylmuramic acid 6-phosphate => N-Acetylmuramate. Reaction R11785. No gene is listed for this step.
Step 3: N-Acetylmuramate => N-Acetylmuramic acid alpha-1-phosphate. N-Acetylmuramate + ATP <=> N-Acetylmuramic acid alpha-1-phosphate + ADP (R11024, EC 2.7.1.221). Catalysed by N-acetylmuramate 1-kinase: PBT88_14610.
Step 4: N-Acetylmuramic acid alpha-1-phosphate => UDP-N-acetylmuramate. N-Acetylmuramic acid alpha-1-phosphate + UTP <=> UDP-N-acetylmuramate + Diphosphate (R11025, EC 2.7.7.99). Catalysed by N-acetyl-alpha-D-muramate 1-phosphate uridylyltransferase: PBT88_14605.

Reaction sequence 8 (genes listed for only part of it):
Step 1: alpha-D-Glucose => alpha-D-Glucose 6-phosphate. ATP + alpha-D-Glucose <=> ADP + alpha-D-Glucose 6-phosphate (R01786, EC 2.7.1.2). Catalysed by glucokinase: glk (PBT88_03235).
Step 2: alpha-D-Glucose 6-phosphate => D-Glucose 1-phosphate. Reaction R00959. No gene is listed for this step.
Step 3: D-Glucose 1-phosphate => UDP-glucose. UTP + D-Glucose 1-phosphate <=> Diphosphate + UDP-glucose (R00289, EC 2.7.7.9). Catalysed by UTP--glucose-1-phosphate uridylyltransferase: galU (PBT88_00135).

Reaction sequence 9 (genes listed for only part of it):
Step 1: UDP-N-acetyl-alpha-D-glucosamine => UDP-N-acetyl-2-amino-2-deoxy-D-glucuronate. UDP-N-acetyl-alpha-D-glucosamine + 2 NAD+ + H2O <=> UDP-N-acetyl-2-amino-2-deoxy-D-glucuronate + 2 NADH + 2 H+ (R00421, EC 1.1.1.136). Catalysed by UDP-N-acetyl-D-glucosamine/UDP-N-acetyl-D-galactosamine dehydrogenase: PBT88_11490, PBT88_13180.
Step 2: UDP-N-acetyl-2-amino-2-deoxy-D-glucuronate <=> UDP-N-acetyl-D-galactosaminuronic acid. Reaction R08706. No gene is listed for this step.
Step 3: From the substrate of step 1: UDP-N-acetyl-alpha-D-glucosamine <=> UDP-N-acetyl-D-galactosamine. Reaction R00418. No gene is listed for this step.
Step 4: UDP-N-acetyl-D-galactosamine => UDP-N-acetyl-D-galactosaminuronic acid. UDP-N-acetyl-D-galactosamine + 2 NAD+ + H2O <=> UDP-N-acetyl-D-galactosaminuronic acid + 2 NADH + 2 H+ (R06894, EC 1.1.1.-). Catalysed by UDP-N-acetyl-D-glucosamine/UDP-N-acetyl-D-galactosamine dehydrogenase: PBT88_11490, PBT88_13180.

Further reactions:
* UDP-N-acetyl-alpha-D-glucosamine <=> UDP-N-acetyl-D-mannosamine (R00420, EC 5.1.3.14). Catalysed by UDP-N-acetylglucosamine 2-epimerase (non-hydrolysing): wecB (PBT88_13225), wecB (PBT88_15175).
* UDP-glucose <=> UDP-alpha-D-galactose (R00291, EC 5.1.3.2). Catalysed by UDP-glucose 4-epimerase: galE (PBT88_11645).
* alpha-D-Glucose 6-phosphate <=> D-Fructose 6-phosphate (R13199, EC 5.3.1.9). Catalysed by transaldolase / glucose-6-phosphate isomerase: PBT88_17275.
* N-Acetyl-D-glucosamine => N-Acetyl-alpha-D-glucosamine 1-phosphate. N-Acetyl-D-glucosamine + ATP <=> N-Acetyl-alpha-D-glucosamine 1-phosphate + ADP (R08968, EC 2.7.1.162, 2.7.1.-). Catalysed by N-acetylmuramate 1-kinase: PBT88_14610.
* D-Fructose => D-Fructose 6-phosphate. ATP + D-Fructose <=> ADP + D-Fructose 6-phosphate (R00760, EC 2.7.1.4). Catalysed by fructokinase: PBT88_13910, PBT88_18290.

Name of this pathway: Biosynthesis of nucleotide sugars - Sphingomonas abietis
KEGG pathway sabi01250
Class: Pathway map

Modules complete in this genome:
* dTDP-L-Rha biosynthesis, Glc-1P => dTDP-L-Rha (M00793)
* UDP-GlcNAc biosynthesis, prokaryotes, Fru-6P => UDP-GlcNAc (M00909)
* UDP-MurNAc biosynthesis, Fru-6P => UDP-MurNAc (M00995)
* UDP-GlcA/GalA biosynthesis, UDP-Glc => UDP-GlcA => UDP-GalA (M00999)
* GDP-Man biosynthesis, Fru-6P => GDP-Man (M01000)
* GDP-6-deoxy-Tal biosynthesis, GDP-Man => GDP-6-deoxy-Tal (M01019)
